NT5051 (franciscozorrilla/melanie_screen_GEMs): Exchange and demand reactions
Organism: an organism or community that the file does not name
163 reactions.

Boundary reactions, extracellular space, both ways: (S)-Propane-1,2-diol; D-Glucose; H2O; H+; 2-Phosphoglycolate; L-Leucine; 3'-AMP; 3'-GMP; 3 Hydroxyphenylacetic acid; 3-Hydroxypropanoate; 3-Methylbutanoic acid; 3'-UMP; L-Alanine; Chloride; Dextrin; L-Arabinose; Alpha-L-Arabinan (3 subunits); 4-Aminobutanoate; Acetaldehyde; Acetate; Phosphate; R Acetoin; Adenosine; Inosine; Ammonium; L-Malate; L-Asparagine; L-Glutamine; L-Serine; L-Threonine; L-Arginine; Allantoin; Cys-Gly; Maltose; Maltotriose; Starch n=1200 repeat units (300 repeat units amylose, 900 repeat units amylopectin, corresponds to potatoe starch); Amylose (n=300 repeat units, alpha-1,4-glc); D Arabinose; Fe3+; L-Lysine; Ornithine; L-Aspartate; Potassium; L-Proline; Cellobiose; Methanol; Butyrate (n-C4:0); Calcium; Choline sulfate; Magnesium; Mn2+; Co2+; Zinc; Succinate; Formate; CO2; Cu2+; O2; L-Glutamate; Cytidine; Deoxyadenosine; Deoxyinosine; Decanoate (n-C10:0); Deoxycytidine; Deoxyguanosine; Deoxyribose; Deoxyuridine; Phosphoethanolamine KDO(2)-lipid (A); D-Galacturonate; Ethanolamine; Ethanol; H2; Fe2+; Fe(III)dicitrate; Enterochelin; Fe-enterobactin; D-Fructose; L-Fucose; Fumarate; Sn-Glycero-3-phosphoethanolamine; D-Galactose; Galactomannan(n=4 repeat units mannose, alpha-1,4 man); Galactomannan (n=600 repeat units mannose, alpha-1,4 man); Galactomannan(n=6 repeat units mannose, alpha-1,4 man); Galactitol; D-Gluconate; Glucomannan (n=4 repeat units, glc beta-1,4 man); Glucomannan (n=600 repeat units, glc beta-1,4 man); Glucomannan (n=6 repeat units, glc beta-1,4 man); D-Glucuronate; Beta-1,3/1,4-glucan (Barley, n=6, Glc beta1->3,4 Glc); Beta-1,3/1,4-glucan (Barley, n=4, Glc beta1->3,4 Glc); Glycerol 3-phosphate; Glycine betaine; Glycolate; Glycogen (n=1500 repeat units) (glc alpha 1,4/6 glc); Glycerol; Guanosine; Guanine; Hydrogen sulfide; L-Histidine; 4-Hydroxyphenylacetate; Hypoxanthine; Taurine; Indole 3 acetaldehyde; L-Isoleucine; Myo-Inositol; KDO(2)-lipid IV(A); Alpha L Arabinan; Lactose; L-alanine-D-glutamate; L-alanine-L-glutamate; KDO(2)-lipid (A); L-Lactate; Laminaribiose; L-Lyxose; Maltohexaose; Maltotetraose; L-Methionine; Molybdate; Undecaprenyl diphosphate; Methanesulfonate; Nitrite; Nitrate; Nitric oxide; Uridine; Octanoate (n-C8:0); Phenylacetic acid; Propionate (n-C3:0); L-Prolinylglycine; Putrescine; Pullulan (n=1200 repeat units, alpha-1,4 and alph-1,6 bounds); Pyruvate; Sulfate; L-Valine; Raffinose; Ribitol; Spermidine; D-Ribose; L-Rhamnose; Salmochelin-S4-Fe-III; Salmochelin-S4; D-Sorbitol; Sulfur; D-tartrate; Thymidine; Thymine; Toluene; Thiosulfate; Undecaprenyl phosphate.

Boundary reactions, extracellular space, both ways: Xanthosine; Xylan (12 backbone units, 3 glcur side chain); Xylan (4 backbone units, 1 glcur side chain); Xylan (8 backbone units, 2 glcur side chain); Xylotriose; D-Xylose; Xylobiose.

Boundary reactions, cytosol, leaves the system: P-Cresol; 4-Hydroxy-benzyl alcohol; 5'-deoxyribose; 4-hydroxy-5-methyl-3(2H)-furanone; Lipoate (protein bound); Molybdate.